Transport, extracellular in an organism or community that the file does not name
Subsystem of SRR9205608.asm1 (Gibbons-Lab/2021_microbiome_course_data), a genome-scale metabolic model of an organism or community that the file does not name. It holds 39 reactions and 33 genes.
The model file names no subsystems; reactions are grouped by the subsystem or pathway that their identifiers have in BiGG, VMH, KEGG or MetaCyc, so a group may be only a fragment of its pathway.

reaction | equation | compartment | EC | gene rule | PMID
L arabinitol transport via passive diffusion | L Arabinitol [extracellular space] ⇌ L Arabinitol [cytosol] | several | - | - | -
Acetaldehyde reversible transport | Acetaldehyde [extracellular space] ⇌ Acetaldehyde [cytosol] | several | - | none (spontaneous) | -
L alanine reversible transport via proton symport | L-Alanine [extracellular space] + H+ [extracellular space] → L-Alanine [cytosol] + H+ [cytosol] | several | - | k141_89_93 | -
Alanine-Sodium symporter | L-Alanine [extracellular space] + Sodium [extracellular space] → L-Alanine [cytosol] + Sodium [cytosol] | several | - | k141_80_115 or k141_89_93 | -
L-asparagine transport in via sodium symport | L-Asparagine [extracellular space] + Sodium [extracellular space] → L-Asparagine [cytosol] + Sodium [cytosol] | several | - | k141_80_115 | -
CAATPS | ATP [cytosol] + 2 Calcium [cytosol] + H2O [cytosol] → ADP [cytosol] + 2 Calcium [extracellular space] + H+ [extracellular space] + Phosphate [cytosol] | several | - | k141_76_115 or k141_96_20 | -
CO2 transporter via diffusion | CO2 [extracellular space] ⇌ CO2 [cytosol] | several | - | none (spontaneous) | -
Deoxyribose transport via ABC system | ATP [cytosol] + Deoxyribose [extracellular space] + H2O [cytosol] → ADP [cytosol] + Deoxyribose [cytosol] + H+ [cytosol] + Phosphate [cytosol] | several | - | k141_121_68 | -
D lactate transport via proton symport | H+ [extracellular space] + D-Lactate [extracellular space] → H+ [cytosol] + D-Lactate [cytosol] | several | - | k141_23_25 | -
Iron  II  transport | Fe2+ [extracellular space] → Fe2+ [cytosol] | several | - | k141_121_58 or k141_43_159 or k141_89_98 or k141_95_156 | -
Glycoaldehydye reversible transport | Glycolaldehyde [extracellular space] ⇌ Glycolaldehyde [cytosol] | several | - | - | -
D-glucose transport in via proton symport | D-Glucose [extracellular space] + H+ [extracellular space] → D-Glucose [cytosol] + H+ [cytosol] | several | - | k141_80_61 or k141_92_84 | -
Glyceraldehyde facilitated diffusion | D-Glyceraldehyde [extracellular space] ⇌ D-Glyceraldehyde [cytosol] | several | - | k141_43_189 | -
Glycolate transport via diffusion | Glycolate [extracellular space] ⇌ Glycolate [cytosol] | several | - | - | -
Glycolate transport via proton symport, reversible | Glycolate [extracellular space] + H+ [extracellular space] → Glycolate [cytosol] + H+ [cytosol] | several | - | k141_23_25 | -
Glycerol transport via channel | Glycerol [cytosol] ⇌ Glycerol [extracellular space] | several | - | k141_15_45 or k141_43_189 | -
Glycine reversible transport via proton symport | Glycine [extracellular space] + H+ [extracellular space] → Glycine [cytosol] + H+ [cytosol] | several | - | k141_89_93 | -
Glycine transport via sodium symport | Glycine [extracellular space] + Sodium [extracellular space] → Glycine [cytosol] + Sodium [cytosol] | several | - | k141_80_115 | -
Guanine transport | Guanine [extracellular space] ⇌ Guanine [cytosol] | several | - | k141_124_2 | -
H2O transport via diffusion | H2O [extracellular space] ⇌ H2O [cytosol] | several | - | k141_120_261 or k141_15_45 or k141_43_189 or k141_92_84 (can also be spontaneous) | -
Potassium reversible transport  via proton symport | H+ [extracellular space] + Potassium [extracellular space] → H+ [cytosol] + Potassium [cytosol] | several | - | k141_43_110 or (k141_104_107 and k141_43_110) | -
Lactose transport via proton symport | H+ [extracellular space] + Lactose [extracellular space] → H+ [cytosol] + Lactose [cytosol] | several | - | - | -
L lactate reversible transport via proton symport | H+ [extracellular space] + L-Lactate [extracellular space] → H+ [cytosol] + L-Lactate [cytosol] | several | - | k141_23_25 | -
D mannose transport in via proton symport | H+ [extracellular space] + D-Mannose [extracellular space] → H+ [cytosol] + D-Mannose [cytosol] | several | - | k141_69_6 or k141_92_1 | -
Sodium transport (uniport) | Sodium [extracellular space] → Sodium [cytosol] | several | - | k141_92_84 or k141_92_95 | -
Sodium proton antiporter  HNA is 11 | H+ [extracellular space] + Sodium [cytosol] → H+ [cytosol] + Sodium [extracellular space] | several | - | k141_101_165 or k141_123_81 or k141_43_18 | -
Ammonia reversible transport | Ammonium [extracellular space] ⇌ Ammonium [cytosol] | several | - | k141_104_114 | -
NO transport (diffusion) | Nitric oxide [extracellular space] ⇌ Nitric oxide [cytosol] | several | - | - | -
Octadecenoate  n C181  transport in via uniport | Octadecenoate (n-C18:1) [extracellular space] ⇌ Octadecenoate (n-C18:1) [cytosol] | several | - | - | -
Heme transport | Protoheme [extracellular space] ⇌ Protoheme [cytosol] | several | - | - | -
Phosphate reversible transport via symport | H+ [extracellular space] + Phosphate [extracellular space] → H+ [cytosol] + Phosphate [cytosol] | several | - | k141_15_12 or k141_43_80 | -
L proline reversible transport via proton symport | H+ [extracellular space] + L-Proline [extracellular space] → H+ [cytosol] + L-Proline [cytosol] | several | - | k141_123_61 | -
Na+/Proline-L symporter | Sodium [extracellular space] + L-Proline [extracellular space] → Sodium [cytosol] + L-Proline [cytosol] | several | - | k141_92_95 | -
Spermidine transport in via proton antiport | H+ [extracellular space] + Spermidine [cytosol] → H+ [cytosol] + Spermidine [extracellular space] | several | - | - | -
Succinate transport via proton symport | H+ [extracellular space] + Succinate [extracellular space] → H+ [cytosol] + Succinate [cytosol] | several | - | k141_9_85 | -
Thymine reversible transport via facilated diffusion | Thymine [extracellular space] ⇌ Thymine [cytosol] | several | - | k141_124_2 | -
Uracil transport via facilated diffusion | Uracil [extracellular space] ⇌ Uracil [cytosol] | several | - | k141_124_2 or k141_90_43 | -
Urea transport via facilitate diffusion | Urea [extracellular space] ⇌ Urea [cytosol] | several | - | k141_37_85 or k141_43_189 or k141_92_84 or k141_92_95 | -
D xylose reversible transport | D-Xylose [extracellular space] ⇌ D-Xylose [cytosol] | several | - | k141_110_124 or k141_69_6 or k141_82_46 | -